A KEGG organism pathway
Organism: Ehrlichia chaffeensis Osceola (Prokaryotes > Bacteria > Alphaproteobacteria > Ehrlichia)
Derived from the reference map by orthology, which does not show that the pathway is active here.
Only part of this genome's gene assignments is listed here.

## Reactions
- L-Aspartate => 4-Phospho-L-aspartate. ATP + L-Aspartate <=> ADP + 4-Phospho-L-aspartate (R00480, EC 2.7.2.4). Catalysed by aspartate kinase: ECHOSC_0167.
- Pyruvate + L-Aspartate 4-semialdehyde => (2S,4S)-4-Hydroxy-2,3,4,5-tetrahydrodipicolinate. L-Aspartate 4-semialdehyde + Pyruvate <=> (2S,4S)-4-Hydroxy-2,3,4,5-tetrahydrodipicolinate + H2O (R10147, EC 4.3.3.7). Catalysed by 4-hydroxy-tetrahydrodipicolinate synthase: dapA (ECHOSC_0744).
- (2S,4S)-4-Hydroxy-2,3,4,5-tetrahydrodipicolinate => 2,3,4,5-Tetrahydrodipicolinate. 2,3,4,5-Tetrahydrodipicolinate + NAD+ + H2O <=> (2S,4S)-4-Hydroxy-2,3,4,5-tetrahydrodipicolinate + NADH + H+ (R04198, EC 1.17.1.8). Catalysed by 4-hydroxy-tetrahydrodipicolinate reductase: dapB (ECHOSC_0387).
- (2S,4S)-4-Hydroxy-2,3,4,5-tetrahydrodipicolinate => 2,3,4,5-Tetrahydrodipicolinate. 2,3,4,5-Tetrahydrodipicolinate + NADP+ + H2O <=> (2S,4S)-4-Hydroxy-2,3,4,5-tetrahydrodipicolinate + NADPH + H+ (R04199, EC 1.17.1.8). Catalysed by 4-hydroxy-tetrahydrodipicolinate reductase: dapB.

## Other genes on the map
- asd (ECHOSC_0016): aspartate-semialdehyde dehydrogenase [K00133; EC 1.2.1.11]

Name of this pathway: Monobactam biosynthesis - Ehrlichia chaffeensis Osceola
KEGG pathway echs00261
Class: Metabolism > Biosynthesis of other secondary metabolites
